Gut microbiome atlas model msp_0163: Nitrotoluene degradation
Organism: Firmicutes bacterium CAG:227 (metagenomic species pangenome msp_0163)
3 reactions.
The model file names no subsystems; reactions are grouped by the subsystem or pathway that their identifiers have in BiGG, VMH, KEGG or MetaCyc, so a group may be only a fragment of its pathway.

1. rxn07804, EC 1.-.-.-
   2 NADPH + 2 H+ + Trinitrotoluene => H2O + 2 NADP + 4-Hydroxylamino-2,6-dinitrotoluene  (cytosol)

2. rxn07807, EC 1.-.-.-
   2 NADH + 2 H+ + Trinitrotoluene => H2O + 2 NAD + 4-Hydroxylamino-2,6-dinitrotoluene  (cytosol)

3. rxn07832, EC 1.-.-.-
   2 NADH + 2 H+ + Trinitrotoluene <=> H2O + 2 NAD + 2-Hydroxylamino-4,6-dinitrotoluene  (cytosol)